Oscillatoria-nigro-viridis (paromita98/RECONSTRUCTION-OF-GENOME-SCALE-METABOLIC-MODEL): 4,5-dichlorocatechol degradation
Organism: an organism or community that the file does not name
24 reactions and 4 genes.

reaction | equation | compartment | EC | gene rule | PMID
rxn02970_c0: 2-Chloro-2,5-dihydro-5-oxofuran-2-acetate lyase (decyclizing) | 2-Chloro-5-oxo-2,5-dihydrofuran-2-acetate <-> H+ + 3-Chloro-cis,cis-muconate | cytosol | 5.5.1.7 | - | -
rxn06910_c0: rxn06910 | 3-Chloro-cis,cis-muconate <-> 4-Carboxymethylenebut-2-en-4-olide + Cl- | cytosol | 5.5.1.7 | - | -
rxn03693_c0: rxn03693 | Cl- + trans-2-Chlorodienelactone <-> 2,5-Dichloro-cis,cis-muconate | cytosol | 5.5.1.7 | - | -
rxn04649_c0: 2-chloro-2,5-dihydro-5-oxofuran-2-acetate lyase | 2,3,5-Trichloro-cis,cis-muconate <-> Cl- + 2,5-Dichloro-carboxymethylenebut-2-en-4-olide | cytosol | 5.5.1.7 | - | -
rxn07169_c0: 2-chloro-2,5-dihydro-5-oxofuran-2-acetate lyase (decyclizing) | 2-Chloro-cis,cis-muconate <-> Cl- + trans-4-Carboxymethylenebut-2-en-4-olide | cytosol | 5.5.1.7 | - | -
rxn15997_c0: 2,3,5-trichlorodienelactone lyase (decyclizing) | Tetrachloro-cis,cis-muconate <-> Cl- + 2,3,5-Trichlorodienelactone | cytosol | 5.5.1.7 | - | -
rxn16079_c0: chloromuconate cycloisomerase | 3,5-Dichloro-2-methylmuconolactone <-> H+ + Cl- + 3-Chloro-2-methyldienelactone | cytosol | 5.5.1.7 | - | -
rxn16083_c0: chloromuconate cycloisomerase | 3,5-Dichloro-2-methylmuconate <-> Cl- + 2-Chloro-5-methyl-cis-dienelactone | cytosol | 5.5.1.7 | - | -
rxn16084_c0: dienelactone hydrolase | H2O + 2-Chloro-5-methyl-cis-dienelactone -> H+ + 2-Chloro-5-methylmaleylacetate | cytosol | 3.1.1.45 | NC_019729_1_5438954_5438160 | -
rxn16082_c0: dienelactone hydrolase | H2O + 3-Chloro-2-methyldienelactone -> H+ + 3-Chloro-2-methylmaleylacetate | cytosol | 3.1.1.45 | NC_019729_1_5438954_5438160 | -
rxn15998_c0: 2,3,5-trichlorodienelactone lactonohydrolase | H2O + 2,3,5-Trichlorodienelactone -> H+ + 2,3,5-Trichloromaleylacetate | cytosol | 3.1.1.45 | NC_019729_1_5438954_5438160 | -
rxn04653_c0: 4-carboxymethylenebut-2-en-4-olide lactonohydrolase | H2O + trans-4-Carboxymethylenebut-2-en-4-olide -> H+ + Maleylacetate | cytosol | 3.1.1.45 | NC_019729_1_5438954_5438160 | -
rxn02141_c0: 3-oxoadipate:NAD+ oxidoreductase | H+ + NADH + Maleylacetate -> NAD + 3-Oxoadipate | cytosol | 1.3.1.32 | NC_019729_1_153372_151996 or NC_019729_1_3263747_3262245 or NC_019729_1_976264_977718 | -
rxn02142_c0: 3-oxoadipate:NADP+ oxidoreductase | H+ + NADPH + Maleylacetate -> NADP + 3-Oxoadipate | cytosol | 1.3.1.32 | NC_019729_1_153372_151996 or NC_019729_1_3263747_3262245 or NC_019729_1_976264_977718 | -
rxn07908_c0: 5-fluoromuconolactone lactonohydrolase | H2O + 5-Fluoromuconolactone <-> 2 H+ + F- + Maleylacetate | cytosol | 3.1.1.45 | NC_019729_1_5438954_5438160 | -
rxn07909_c0: 4-fluoromuconolactone lactonohydrolase | H2O + 4-Fluoromuconolactone <-> 2 H+ + F- + Maleylacetate | cytosol | 3.1.1.45 | NC_019729_1_5438954_5438160 | -
rxn04650_c0: 4-carboxymethylenebut-2-en-4-olide lactonohydrolase | H2O + 2,5-Dichloro-carboxymethylenebut-2-en-4-olide -> H+ + 2,5-Dichloro-4-oxohex-2-enedioate | cytosol | 3.1.1.45 | NC_019729_1_5438954_5438160 | -
rxn02747_c0: 4-Carboxymethylenebut-2-en-4-olide lactonohydrolase | H2O + 4-Carboxymethylenebut-2-en-4-olide -> H+ + Maleylacetate | cytosol | 3.1.1.45 | NC_019729_1_5438954_5438160 | -
rxn03612_c0: 4-Methylmuconolactone lyase (decyclizing) | 4-Methylmuconolactone <-> H+ + 3-Methyl-cis,cis-muconate | cytosol | 5.5.1.7 | - | -
rxn03800_c0: Protoanemonin lactonohydrolase | H2O + Protoanemonin -> H+ + cis-Acetylacrylate | cytosol | 3.1.1.45 | NC_019729_1_5438954_5438160 | -
rxn03801_c0: rxn03801 | H2O + cis-2-Chlorodienelactone -> H+ + 2-Chloromaleylacetate | cytosol | 3.1.1.45 | NC_019729_1_5438954_5438160 | -
rxn07907_c0: 5-fluoromuconolactone lyase (decyclizing) | H+ + 2-Fluoro-cis,cis-muconate -> 5-Fluoromuconolactone | cytosol | 5.5.1.7 | - | -
rxn16077_c0: chloromuconate chloromuconate | H+ + 3,5-Dichloro-2-methylmuconate <-> 3,5-Dichloro-2-methylmuconolactone | cytosol | 5.5.1.7 | - | -
rxn16086_c0: maleylacetate reductase | H+ + NADH + 5-Methylmaleylacetate -> NAD + 2-Methyl-3-oxoadipate | cytosol | 1.3.1.32 | NC_019729_1_153372_151996 or NC_019729_1_3263747_3262245 or NC_019729_1_976264_977718 | -

Genes: NC_019729_1_153372_151996, NC_019729_1_3263747_3262245, NC_019729_1_976264_977718, NC_019729_1_5438954_5438160